Pathway: Biosynthesis of cofactors - Blattabacterium punctulatus
KEGG pathway bpun01240
Organism: Blattabacterium punctulatus (Prokaryotes > Bacteria > Bacteroidota > Blattabacterium)
Genes are placed on KEGG's reference pathway by orthology. The organism may not use every step.
Only part of this genome's gene assignments is listed here.
Class: Pathway map

## Lipoic acid biosynthesis, plants and bacteria, octanoyl-ACP => dihydrolipoyl-E2/H (module M00881, complete in this genome)
(1) Octanoyl-[acp] => [Lipoyl-carrier protein E2]-N6-octanoyl-L-lysine. Reaction R12427.
(2) [Lipoyl-carrier protein E2]-N6-octanoyl-L-lysine => Enzyme N6-(dihydrolipoyl)lysine. [Lipoyl-carrier protein E2]-N6-octanoyl-L-lysine + [Fe-S] cluster scaffold protein carrying a [4Fe-4S]2+ cluster + 2 S-Adenosyl-L-methionine + 2 Reduced [2Fe-2S] ferredoxin + 8 H+ <=> Enzyme N6-(dihydrolipoyl)lysine + [Fe-S] cluster scaffold protein + 2 Hydrogen sulfide + 4 Fe2+ + 2 L-Methionine + 2 5'-Deoxyadenosine + 2 Oxidized [2Fe-2S] ferredoxin (R12423, EC 2.8.1.8). Catalysed by lipoyl synthase: lipA (DM780_02245).
(3) From the substrate of step 1: Octanoyl-[acp] => [Glycine cleavage system H]-N6-octanoyl-L-lysine. Reaction R12428.
(4) [Glycine cleavage system H]-N6-octanoyl-L-lysine => Dihydrolipoylprotein. [Glycine cleavage system H]-N6-octanoyl-L-lysine + [Fe-S] cluster scaffold protein carrying a [4Fe-4S]2+ cluster + 2 S-Adenosyl-L-methionine + 2 Reduced [2Fe-2S] ferredoxin + 8 H+ <=> Dihydrolipoylprotein + [Fe-S] cluster scaffold protein + 2 Hydrogen sulfide + 4 Fe2+ + 2 L-Methionine + 2 5'-Deoxyadenosine + 2 Oxidized [2Fe-2S] ferredoxin (R12424, EC 2.8.1.8). Catalysed by lipoyl synthase: lipA.

## Further reactions
* Isochorismate => 2-Succinyl-5-enolpyruvyl-6-hydroxy-3-cyclohexene-1-carboxylate. Isochorismate + 2-Oxoglutarate <=> 2-Succinyl-5-enolpyruvyl-6-hydroxy-3-cyclohexene-1-carboxylate + CO2 (R08165, EC 2.2.1.9). Catalysed by 2-succinyl-5-enolpyruvyl-6-hydroxy-3-cyclohexene-1-carboxylate synthase: menD (DM780_00280).
* 2-Succinylbenzoate => 2-Succinylbenzoyl-CoA. ATP + 2-Succinylbenzoate + CoA <=> AMP + Diphosphate + 2-Succinylbenzoyl-CoA (R04030, EC 6.2.1.26). Catalysed by o-succinylbenzoate---CoA ligase: DM780_01320.
* L-Glutamate => L-Glutamyl-tRNA(Glu). tRNA(Glu) + L-Glutamate + ATP <=> L-Glutamyl-tRNA(Glu) + Diphosphate + AMP (R05578, EC 6.1.1.17). Catalysed by glutamyl-tRNA synthetase: DM780_01610.
* Malonyl-[acp] methyl ester => 3-Ketoglutaryl-[acp] methyl ester. Malonyl-[acp] methyl ester + Malonyl-[acyl-carrier protein] <=> 3-Ketoglutaryl-[acp] methyl ester + CO2 + Acyl-carrier protein (R10115, EC 2.3.1.179). Catalysed by 3-oxoacyl-[acyl-carrier-protein] synthase II: fabF (DM780_00365).
* Glutaryl-[acp] methyl ester => 3-Ketopimeloyl-[acp] methyl ester. Glutaryl-[acp] methyl ester + Malonyl-[acyl-carrier protein] <=> 3-Ketopimeloyl-[acp] methyl ester + CO2 + Acyl-carrier protein (R10119, EC 2.3.1.179). Catalysed by 3-oxoacyl-[acyl-carrier-protein] synthase II: fabF.
* 2,5-Diamino-6-(5-phospho-D-ribosylamino)pyrimidin-4(3H)-one => 5-Amino-6-(5'-phosphoribosylamino)uracil. 2,5-Diamino-6-(5-phospho-D-ribosylamino)pyrimidin-4(3H)-one + H2O <=> 5-Amino-6-(5'-phosphoribosylamino)uracil + Ammonia (R03459, EC 3.5.4.26). Catalysed by diaminohydroxyphosphoribosylaminopyrimidine deaminase / 5-amino-6-(5-phosphoribosylamino)uracil reductase: ribD (DM780_00690).
* 5-Amino-6-(5'-phosphoribosylamino)uracil => 5-Amino-6-(5'-phospho-D-ribitylamino)uracil. 5-Amino-6-(5'-phospho-D-ribitylamino)uracil + NADP+ <=> 5-Amino-6-(5'-phosphoribosylamino)uracil + NADPH + H+ (R03458, EC 1.1.1.193). Catalysed by diaminohydroxyphosphoribosylaminopyrimidine deaminase / 5-amino-6-(5-phosphoribosylamino)uracil reductase: ribD.
* D-Ribulose 5-phosphate => L-3,4-Dihydroxybutan-2-one 4-phosphate. D-Ribulose 5-phosphate <=> L-3,4-Dihydroxybutan-2-one 4-phosphate + Formate (R07281, EC 4.1.99.12). Catalysed by 3,4-dihydroxy 2-butanone 4-phosphate synthase: ribB (DM780_01545).
* Riboflavin => FMN. ATP + Riboflavin <=> ADP + FMN (R00549, EC 2.7.1.26). Catalysed by riboflavin kinase / FMN adenylyltransferase: DM780_00330.
* FMN => FAD. ATP + FMN <=> Diphosphate + FAD (R00161, EC 2.7.7.2). Catalysed by riboflavin kinase / FMN adenylyltransferase: DM780_00330.
* 1,4-Dihydroxy-2-naphthoate + all-trans-Polyprenyl diphosphate => Demethylmenaquinol. all-trans-Polyprenyl diphosphate + 1,4-Dihydroxy-2-naphthoate <=> Demethylmenaquinol + Diphosphate + CO2 (R10757, EC 2.5.1.74). Catalysed by 1,4-dihydroxy-2-naphthoate polyprenyltransferase: menA (DM780_01305).
* Deamino-NAD+ => NAD+. ATP + Deamino-NAD+ + Ammonia <=> AMP + Diphosphate + NAD+ (R00189, EC 6.3.1.5). Catalysed by NAD+ synthase: nadE (DM780_02700).
* 7,8-Dihydroneopterin => 6-(Hydroxymethyl)-7,8-dihydropterin. 7,8-Dihydroneopterin <=> Glycolaldehyde + 6-(Hydroxymethyl)-7,8-dihydropterin (R03504, EC 4.1.2.25). Catalysed by 7,8-dihydroneopterin aldolase/epimerase/oxygenase: folB (DM780_01395).
* 6-(Hydroxymethyl)-7,8-dihydropterin => Dihydropteroate. 6-(Hydroxymethyl)-7,8-dihydropterin + 4-Aminobenzoate <=> Dihydropteroate + H2O (R03066, EC 2.5.1.15). Catalysed by dihydropteroate synthase: folP (DM780_00480).
* 6-Hydroxymethyl-7,8-dihydropterin diphosphate => Dihydropteroate. 6-Hydroxymethyl-7,8-dihydropterin diphosphate + 4-Aminobenzoate <=> Diphosphate + Dihydropteroate (R03067, EC 2.5.1.15). Catalysed by dihydropteroate synthase: folP.
* Dihydropteroate => Dihydrofolate. ATP + Dihydropteroate + L-Glutamate <=> ADP + Orthophosphate + Dihydrofolate (R02237, EC 6.3.2.12, 6.3.2.17). Catalysed by dihydrofolate synthase / folylpolyglutamate synthase: DM780_00875.
* 2-Oxo-3-hydroxy-4-phosphobutanoate <=> O-Phospho-4-hydroxy-L-threonine. O-Phospho-4-hydroxy-L-threonine + 2-Oxoglutarate <=> 2-Oxo-3-hydroxy-4-phosphobutanoate + L-Glutamate (R05085, EC 2.6.1.52). Catalysed by phosphoserine aminotransferase: DM780_02020.
* Pyridoxine phosphate => Pyridoxal phosphate. Pyridoxine phosphate + Oxygen <=> Hydrogen peroxide + Pyridoxal phosphate (R00278, EC 1.4.3.5). Catalysed by pyridoxamine 5'-phosphate oxidase: pdxH (DM780_00250).
* (S)-Dihydroorotate => Orotate. (S)-Dihydroorotate + Fumarate <=> Orotate + Succinate (R01867, EC 1.3.98.1). Catalysed by dihydroorotate dehydrogenase (fumarate): DM780_02440.
* Orotate + 5-Phospho-alpha-D-ribose 1-diphosphate => Orotidine 5'-phosphate. Orotidine 5'-phosphate + Diphosphate <=> Orotate + 5-Phospho-alpha-D-ribose 1-diphosphate (R01870, EC 2.4.2.10). Catalysed by uridine monophosphate synthetase: DM780_02435.
* Orotidine 5'-phosphate => UMP. Orotidine 5'-phosphate <=> UMP + CO2 (R00965, EC 4.1.1.23). Catalysed by uridine monophosphate synthetase: DM780_02435.
* L-Valine <=> 3-Methyl-2-oxobutanoic acid. L-Valine + 2-Oxoglutarate <=> 3-Methyl-2-oxobutanoic acid + L-Glutamate (R01214, EC 2.6.1.42). Catalysed by branched-chain amino acid aminotransferase: DM780_02150.
* Dephospho-CoA => CoA. ATP + Dephospho-CoA <=> ADP + CoA (R00130, EC 2.7.1.24). Catalysed by dephospho-CoA kinase: coaE (DM780_00945).
* GTP => 7,8-Dihydroneopterin 3'-triphosphate. GTP + H2O <=> 7,8-Dihydroneopterin 3'-triphosphate + Formate (R00424, EC 3.5.4.16). Catalysed by GTP cyclohydrolase IA: DM780_02695.
* 7,8-Dihydroneopterin 3'-triphosphate => 6-Pyruvoyltetrahydropterin. 7,8-Dihydroneopterin 3'-triphosphate <=> 6-Pyruvoyltetrahydropterin + Triphosphate (R04286, EC 4.2.3.12). Catalysed by 6-pyruvoyltetrahydropterin/6-carboxytetrahydropterin synthase: DM780_00910.
* Tetrahydrofolate <=> THF-L-glutamate. ATP + Tetrahydrofolate + L-Glutamate <=> ADP + Orthophosphate + THF-L-glutamate (R00942, EC 6.3.2.17). Catalysed by dihydrofolate synthase / folylpolyglutamate synthase: DM780_00875.
* Enzyme N6-(dihydrolipoyl)lysine <=> Enzyme N6-(lipoyl)lysine. Enzyme N6-(dihydrolipoyl)lysine + NAD+ <=> Enzyme N6-(lipoyl)lysine + NADH + H+ (R07618, EC 1.8.1.4). Catalysed by dihydrolipoyl dehydrogenase: lpdA (DM780_00700), lpdA (DM780_01040).
* Nicotinate => Nicotinate D-ribonucleotide. Nicotinate D-ribonucleotide + Diphosphate + ADP + Orthophosphate <=> Nicotinate + 5-Phospho-alpha-D-ribose 1-diphosphate + ATP + H2O + H+ (R01724, EC 6.3.4.21). Catalysed by nicotinate phosphoribosyltransferase: pncB (DM780_01005).
* THF-polyglutamate <=> THF-polyglutamate. ATP + THF-polyglutamate(n) + L-Glutamate <=> ADP + Orthophosphate + THF-polyglutamate(n+1) (R04241, EC 6.3.2.17). Catalysed by dihydrofolate synthase / folylpolyglutamate synthase: DM780_00875.

## Other genes on the map
* folK (DM780_02965): 2-amino-4-hydroxy-6-hydroxymethyldihydropteridine diphosphokinase [K00950; EC 2.7.6.3]

## Modules complete in this genome
* Lipoic acid biosynthesis, plants and bacteria, octanoyl-ACP => dihydrolipoyl-E2/H (M00881)
